De Novo Triacylglycerol Biosynthesis TG(24:0/22:2(13Z,16Z)/20:4(8Z,11Z,14Z,17Z)) (SMP0020467, PW021342)

Organism: Homo sapiens
Category: Metabolite Pathway / Metabolic

Description:
A triglyceride (TG, triacylglycerol, TAG, or triacylglyceride) is an ester derived from glycerol and three fatty acids. Triglycerides are the main constituents of body fat in humans and other animals, as well as vegetable fat. They are also present in the blood to enable the bidirectional transference of adipose fat and blood glucose from the liver, and are a major component of human skin oils. (Wikipedia) De novo biosynthesis of triglycerides is also known as the phosphatidic acid pathway, and it is mainly associated with the liver and adipose tissue. All membrane-localized enzymes are coloured dark green in the image. First, dihydroxyacetone phosphate (or glycerone phosphate) from glycolysis is used by the cytosolic enzyme glycerol-3-phosphate dehydrogenase [NAD(+)] to synthesize sn-glycerol 3-phosphate. Second, the mitochondrial outer membrane enzyme glycerol-3-phosphate acyltransferase esterifies an acyl-group to the sn-1 position of sn-glycerol 3-phosphate to form 1-acyl-sn-glycerol 3-phosphate (lysophosphatidic acid or LPA). The next three steps are localized to the endoplasmic reticulum membrane. The enzyme 1-acyl-sn-glycerol-3-phosphate acyltransferase converts LPA into phosphatidic acid (1,2-diacyl-sn-glycerol 3-phosphate) by esterifying an acyl-group to the sn-2 position of the glycerol backbone. Next, magnesium-dependent phosphatidate phosphatase catalyzes the conversion of phosphatidic acid into diacylglycerol. Last, the enzyme diacylglycerol O-acyltransferase synthesizes triacylglycerol from diacylglycerol and a fatty acyl-CoA.

Proteins:
Glycerol-3-phosphate acyltransferase 1, mitochondrial (GPAM, Q9HCL2); Glycerol-3-phosphate dehydrogenase [NAD(+)], cytoplasmic (GPD1, P21695); 1-acyl-sn-glycerol-3-phosphate acyltransferase alpha (AGPAT1, Q99943); Diacylglycerol O-acyltransferase 1 (DGAT1, O75907); Phosphatidate phosphatase LPIN1 (LPIN1, Q14693)

Metabolites:
Coenzyme A; DG(24:0/22:2(13Z,16Z)/0:0); Dihydroxyacetone phosphate; Docosadienoyl-CoA; Eicosatetraenoyl-CoA; Glycerol 3-phosphate; Hydrogen Ion; LPA(24:0/0:0); NAD; NADH; PA(24:0/22:2(13Z,16Z)); Phosphate; TG(24:0/22:2(13Z,16Z)/20:4(8Z,11Z,14Z,17Z)); Tetracosanoyl-CoA; Water

Steps:
1. NADH + Dihydroxyacetone phosphate + Hydrogen Ion => NAD + Glycerol 3-phosphate; catalyst: Glycerol-3-phosphate dehydrogenase [NAD(+)], cytoplasmic (GPD1)
2. Tetracosanoyl-CoA + Glycerol 3-phosphate => Coenzyme A + LPA(24:0/0:0); catalyst: Glycerol-3-phosphate acyltransferase 1, mitochondrial (GPAM)
3. LPA(24:0/0:0) + Docosadienoyl-CoA => Coenzyme A + PA(24:0/22:2(13Z,16Z)); catalyst: 1-acyl-sn-glycerol-3-phosphate acyltransferase alpha (AGPAT1)
4. Water + PA(24:0/22:2(13Z,16Z)) => DG(24:0/22:2(13Z,16Z)/0:0) + Phosphate; catalyst: Phosphatidate phosphatase LPIN1 (LPIN1)
5. DG(24:0/22:2(13Z,16Z)/0:0) + Eicosatetraenoyl-CoA => Coenzyme A + TG(24:0/22:2(13Z,16Z)/20:4(8Z,11Z,14Z,17Z)); catalyst: Diacylglycerol O-acyltransferase 1 (DGAT1)

Linked pathways:
Glycolysis via Dihydroxyacetone phosphate

References:
PMID 18238778, PMID 21873652, PMID 16214399, PMID 8944226, PMID 24549054, PMID 7772607, PMID 14702039, PMID 17974005